# Purine metabolism - Bacillus sp. OxB-1
KEGG pathway baco00230
Organism: Bacillus sp. OxB-1 (Prokaryotes > Bacteria > Bacilli > Bacillus)
The steps and any description are KEGG's general ones. This genome's genes are matched to them by orthology.
Class: Metabolism > Nucleotide metabolism

Guanine ribonucleotide biosynthesis, IMP => GDP,GTP (module M00050, complete in this genome):
Step 1: IMP => Xanthosine 5'-phosphate. IMP + NAD+ + H2O <=> Xanthosine 5'-phosphate + NADH + H+ (R01130, EC 1.1.1.205). Catalysed by IMP dehydrogenase: OXB_0981.
Step 2: Xanthosine 5'-phosphate => GMP. ATP + Xanthosine 5'-phosphate + Ammonia <=> AMP + Diphosphate + GMP (R01230, EC 6.3.5.2). Catalysed by GMP synthase (glutamine-hydrolysing): OXB_0359. Alternatively: ATP + Xanthosine 5'-phosphate + L-Glutamine + H2O <=> AMP + Diphosphate + GMP + L-Glutamate (R01231, EC 6.3.5.2). Catalysed by GMP synthase (glutamine-hydrolysing): OXB_0359.
Step 3: GMP <=> GDP. ATP + GMP <=> ADP + GDP (R00332, EC 2.7.4.8). Catalysed by guanylate kinase: OXB_1991.
Step 4: GDP <=> GTP. ATP + GDP <=> ADP + GTP (R00330, EC 2.7.4.6). Catalysed by nucleoside-diphosphate kinase: OXB_2342.

De novo purine biosynthesis, PRPP + glutamine => IMP (module M00048, partly present):
Step 1: 5-Phospho-alpha-D-ribose 1-diphosphate + L-Glutamine => 5-Phosphoribosylamine. 5-Phosphoribosylamine + Diphosphate + L-Glutamate <=> L-Glutamine + 5-Phospho-alpha-D-ribose 1-diphosphate + H2O (R01072, EC 2.4.2.14). Catalysed by amidophosphoribosyltransferase: OXB_0345.
Step 2: 5-Phosphoribosylamine => 5'-Phosphoribosylglycinamide. ATP + 5-Phosphoribosylamine + Glycine <=> ADP + Orthophosphate + 5'-Phosphoribosylglycinamide (R04144, EC 6.3.4.13). Catalysed by phosphoribosylamine---glycine ligase: OXB_0341.
Step 3: 5'-Phosphoribosylglycinamide => 5'-Phosphoribosyl-N-formylglycinamide. 10-Formyltetrahydrofolate + 5'-Phosphoribosylglycinamide <=> Tetrahydrofolate + 5'-Phosphoribosyl-N-formylglycinamide (R04325, EC 2.1.2.2). Catalysed by phosphoribosylglycinamide formyltransferase 1: OXB_0343.
Step 4: 5'-Phosphoribosyl-N-formylglycinamide => 2-(Formamido)-N1-(5'-phosphoribosyl)acetamidine. ATP + 5'-Phosphoribosyl-N-formylglycinamide + L-Glutamine + H2O <=> ADP + Orthophosphate + 2-(Formamido)-N1-(5'-phosphoribosyl)acetamidine + L-Glutamate (R04463, EC 6.3.5.3). Catalysed by phosphoribosylformylglycinamidine synthase subunit PurS: OXB_0348; phosphoribosylformylglycinamidine synthase subunit PurQ / glutaminase: OXB_0347; phosphoribosylformylglycinamidine synthase subunit PurL: OXB_0346.
Step 5: 2-(Formamido)-N1-(5'-phosphoribosyl)acetamidine => Aminoimidazole ribotide. ATP + 2-(Formamido)-N1-(5'-phosphoribosyl)acetamidine <=> ADP + Orthophosphate + Aminoimidazole ribotide (R04208, EC 6.3.3.1). Catalysed by phosphoribosylformylglycinamidine cyclo-ligase: OXB_0344.
Step 6: Aminoimidazole ribotide => 5-Carboxyamino-1-(5-phospho-D-ribosyl)imidazole. ATP + Aminoimidazole ribotide + HCO3- <=> ADP + Orthophosphate + 5-Carboxyamino-1-(5-phospho-D-ribosyl)imidazole (R07404, EC 6.3.4.18). Catalysed by 5-(carboxyamino)imidazole ribonucleotide synthase: OXB_0349.
Step 7: 5-Carboxyamino-1-(5-phospho-D-ribosyl)imidazole <=> 1-(5-Phospho-D-ribosyl)-5-amino-4-imidazolecarboxylate (R07405, EC 5.4.99.18). Catalysed by 5-(carboxyamino)imidazole ribonucleotide mutase: OXB_0350.
Step 8: 1-(5-Phospho-D-ribosyl)-5-amino-4-imidazolecarboxylate <=> 1-(5'-Phosphoribosyl)-5-amino-4-(N-succinocarboxamide)-imidazole. ATP + 1-(5-Phospho-D-ribosyl)-5-amino-4-imidazolecarboxylate + L-Aspartate <=> ADP + Orthophosphate + 1-(5'-Phosphoribosyl)-5-amino-4-(N-succinocarboxamide)-imidazole (R04591, EC 6.3.2.6). Catalysed by phosphoribosylaminoimidazole-succinocarboxamide synthase: OXB_0575.
Step 9: 1-(5'-Phosphoribosyl)-5-amino-4-(N-succinocarboxamide)-imidazole <=> 1-(5'-Phosphoribosyl)-5-amino-4-imidazolecarboxamide. Reaction R04559. No gene is listed for this step.
Step 10: 1-(5'-Phosphoribosyl)-5-amino-4-imidazolecarboxamide => 1-(5'-Phosphoribosyl)-5-formamido-4-imidazolecarboxamide. 10-Formyltetrahydrofolate + 1-(5'-Phosphoribosyl)-5-amino-4-imidazolecarboxamide <=> Tetrahydrofolate + 1-(5'-Phosphoribosyl)-5-formamido-4-imidazolecarboxamide (R04560, EC 2.1.2.3). Catalysed by phosphoribosylaminoimidazolecarboxamide formyltransferase / IMP cyclohydrolase: OXB_0342.
Step 11: 1-(5'-Phosphoribosyl)-5-formamido-4-imidazolecarboxamide <=> IMP. IMP + H2O <=> 1-(5'-Phosphoribosyl)-5-formamido-4-imidazolecarboxamide (R01127, EC 3.5.4.10). Catalysed by phosphoribosylaminoimidazolecarboxamide formyltransferase / IMP cyclohydrolase: OXB_0342.

Deoxyribonucleotide biosynthesis, ADP/GDP/CDP/UDP => dATP/dGTP/dCTP/dUTP (module M00053, partly present):
Step 1: ADP => dADP. dADP + Thioredoxin disulfide + H2O <=> Thioredoxin + ADP (R02017, EC 1.17.4.1). Catalysed by ribonucleoside-diphosphate reductase alpha chain: OXB_2762, OXB_2763.
Step 2: dADP <=> dATP. ATP + dADP <=> ADP + dATP (R01137, EC 2.7.4.6). Catalysed by nucleoside-diphosphate kinase: OXB_2342.
Step 3: New starting compound: GDP => dGDP. dGDP + Thioredoxin disulfide + H2O <=> GDP + Thioredoxin (R02019, EC 1.17.4.1). Catalysed by ribonucleoside-diphosphate reductase alpha chain: OXB_2762, OXB_2763.
Step 4: dGDP <=> dGTP. ATP + dGDP <=> ADP + dGTP (R01857, EC 2.7.4.6). Catalysed by nucleoside-diphosphate kinase: OXB_2342.
Step 5: New starting compound: CDP => dCDP. dCDP + Thioredoxin disulfide + H2O <=> Thioredoxin + CDP (R02024, EC 1.17.4.1). Catalysed by ribonucleoside-diphosphate reductase alpha chain: OXB_2762, OXB_2763.
Step 6: dCDP => dCTP. ATP + dCDP <=> ADP + dCTP (R02326, EC 2.7.4.6). Catalysed by nucleoside-diphosphate kinase: OXB_2342.
Step 7: New starting compound: UDP => dUDP. dUDP + Thioredoxin disulfide + H2O <=> Thioredoxin + UDP (R02018, EC 1.17.4.1). Catalysed by ribonucleoside-diphosphate reductase alpha chain: OXB_2762, OXB_2763.
Step 8: dUDP => dUTP. ATP + dUDP <=> ADP + dUTP (R02331, EC 2.7.4.6). Catalysed by nucleoside-diphosphate kinase: OXB_2342.

Adenine ribonucleotide biosynthesis, IMP => ADP,ATP (module M00049, partly present):
Step 1: IMP => N6-(1,2-Dicarboxyethyl)-AMP. Reaction R01135. No gene is listed for this step.
Step 2: N6-(1,2-Dicarboxyethyl)-AMP => AMP. Reaction R01083. No gene is listed for this step.
Step 3: AMP <=> ADP. ATP + AMP <=> 2 ADP (R00127, EC 2.7.4.3). Catalysed by adenylate kinase: OXB_0687.
Step 4: ADP <=> ATP. ATP + NDP <=> ADP + Nucleoside triphosphate (R00331, EC 2.7.4.6). Catalysed by nucleoside-diphosphate kinase: OXB_2342.

Guanine ribonucleotide degradation, GMP => Urate (module M00959, partly present):
Step 1: GMP => Guanosine. Reaction R01227. No gene is listed for this step.
Step 2: Guanosine <=> Guanine. Guanosine + Orthophosphate <=> Guanine + alpha-D-Ribose 1-phosphate (R02147, EC 2.4.2.1). Catalysed by purine-nucleoside phosphorylase: OXB_2531; purine-nucleoside/S-methyl-5'-thioadenosine phosphorylase / adenosine deaminase: OXB_0885.
Step 3: Guanine => Xanthine. Guanine + H2O <=> Xanthine + Ammonia (R01676, EC 3.5.4.3). Catalysed by guanine deaminase: OXB_0538.
Step 4: Xanthine => Urate. Reaction R02103 or R02107. No gene is listed for this step.

Further reactions:
Adenosine => Inosine. Adenosine + H2O <=> Inosine + Ammonia (R01560, EC 3.5.4.4). Catalysed by purine-nucleoside/S-methyl-5'-thioadenosine phosphorylase / adenosine deaminase: OXB_0885.
Inosine <=> Hypoxanthine. Inosine + Orthophosphate <=> Hypoxanthine + alpha-D-Ribose 1-phosphate (R01863, EC 2.4.2.1). Catalysed by purine-nucleoside phosphorylase: OXB_2531; purine-nucleoside/S-methyl-5'-thioadenosine phosphorylase / adenosine deaminase: OXB_0885.
D-Ribose 5-phosphate => 5-Phospho-alpha-D-ribose 1-diphosphate. ATP + D-Ribose 5-phosphate <=> AMP + 5-Phospho-alpha-D-ribose 1-diphosphate (R01049, EC 2.7.6.1). Catalysed by ribose-phosphate pyrophosphokinase: OXB_1026.
1-(5'-Phosphoribosyl)-5-amino-4-imidazolecarboxamide <=> 5-Amino-4-imidazolecarboxyamide. 1-(5'-Phosphoribosyl)-5-amino-4-imidazolecarboxamide + Diphosphate <=> 5-Amino-4-imidazolecarboxyamide + 5-Phospho-alpha-D-ribose 1-diphosphate (R04378, EC 2.4.2.7). Catalysed by adenine phosphoribosyltransferase: OXB_3078.
Adenine => Hypoxanthine. Adenine + H2O <=> Hypoxanthine + Ammonia (R01244, EC 3.5.4.2). Catalysed by adenine deaminase: OXB_0335.
Hypoxanthine => IMP. IMP + Diphosphate <=> Hypoxanthine + 5-Phospho-alpha-D-ribose 1-diphosphate (R01132, EC 2.4.2.8). Catalysed by hypoxanthine phosphoribosyltransferase: OXB_1041.
Adenine <=> Deoxyadenosine. Deoxyadenosine + Orthophosphate <=> Adenine + 2-Deoxy-D-ribose 1-phosphate (R02557, EC 2.4.2.1). Catalysed by purine-nucleoside phosphorylase: OXB_2531.
Deoxyadenosine => dAMP. ATP + Deoxyadenosine <=> ADP + dAMP (R02089, EC 2.7.1.76). Catalysed by deoxyadenosine/deoxycytidine kinase: OXB_0988.
dAMP <=> dADP. ATP + dAMP <=> ADP + dADP (R01547, EC 2.7.4.3). Catalysed by adenylate kinase: OXB_0687.
Deoxyinosine <=> Hypoxanthine. Deoxyinosine + Orthophosphate <=> Hypoxanthine + 2-Deoxy-D-ribose 1-phosphate (R02748, EC 2.4.2.1). Catalysed by purine-nucleoside phosphorylase: OXB_2531.
AMP <=> Adenine. AMP + Diphosphate <=> Adenine + 5-Phospho-alpha-D-ribose 1-diphosphate (R00190, EC 2.4.2.7). Catalysed by adenine phosphoribosyltransferase: OXB_3078.
Adenosine <=> Adenine. Adenosine + Orthophosphate <=> Adenine + alpha-D-Ribose 1-phosphate (R01561, EC 2.4.2.1). Catalysed by purine-nucleoside phosphorylase: OXB_2531; purine-nucleoside/S-methyl-5'-thioadenosine phosphorylase / adenosine deaminase: OXB_0885.
Xanthine => Xanthosine 5'-phosphate. Xanthosine 5'-phosphate + Diphosphate <=> Xanthine + 5-Phospho-alpha-D-ribose 1-diphosphate (R02142, EC 2.4.2.22, 2.4.2.8). Catalysed by hypoxanthine phosphoribosyltransferase: OXB_1041; xanthine phosphoribosyltransferase: OXB_2274.
Xanthosine <=> Xanthine. Xanthosine + Orthophosphate <=> Xanthine + alpha-D-Ribose 1-phosphate (R02297, EC 2.4.2.1). Catalysed by purine-nucleoside phosphorylase: OXB_2531.
(S)-Allantoin <=> (R)(-)-Allantoin (R03925, EC 5.1.99.3). Catalysed by allantoin racemase: OXB_0424.
P1,P4-Bis(5'-adenosyl)tetraphosphate => ADP. P1,P4-Bis(5'-adenosyl)tetraphosphate + H2O <=> 2 ADP (R00125, EC 3.6.1.41). Catalysed by bis(5'-nucleosyl)-tetraphosphatase (symmetrical): OXB_3042.
Guanine => GMP. GMP + Diphosphate <=> Guanine + 5-Phospho-alpha-D-ribose 1-diphosphate (R01229, EC 2.4.2.22, 2.4.2.8). Catalysed by hypoxanthine phosphoribosyltransferase: OXB_1041; xanthine phosphoribosyltransferase: OXB_2274.
dGTP => dGMP. dGTP + H2O <=> dGMP + Diphosphate (R01855, EC 3.6.1.-). Catalysed by XTP/dITP diphosphohydrolase: OXB_3191.
Deoxyguanosine <=> dGMP. ATP + Deoxyguanosine <=> ADP + dGMP (R01967, EC 2.7.1.113). Catalysed by deoxyguanosine kinase: OXB_0987.
dGMP <=> dGDP. ATP + dGMP <=> ADP + dGDP (R02090, EC 2.7.4.8). Catalysed by guanylate kinase: OXB_1991.
dZMP => dZDP. dZMP + ATP <=> dZDP + ADP (R12852, EC 2.7.4.8). Catalysed by guanylate kinase: OXB_1991.
dZDP => dZTP. dZDP + ATP <=> dZTP + ADP (R12853, EC 2.7.4.6). Catalysed by nucleoside-diphosphate kinase: OXB_2342.
Deoxyguanosine <=> Guanine. Deoxyguanosine + Orthophosphate <=> Guanine + 2-Deoxy-D-ribose 1-phosphate (R01969, EC 2.4.2.1). Catalysed by purine-nucleoside phosphorylase: OXB_2531.
GTP => Guanosine 3'-diphosphate 5'-triphosphate. ATP + GTP <=> AMP + Guanosine 3'-diphosphate 5'-triphosphate (R00429, EC 2.7.6.5). Catalysed by GTP diphosphokinase / guanosine-3',5'-bis(diphosphate) 3'-diphosphatase: OXB_3077; GTP pyrophosphokinase: OXB_1820.
Guanosine 3',5'-bis(diphosphate) <=> GDP. Guanosine 3',5'-bis(diphosphate) + H2O <=> GDP + Diphosphate (R00336, EC 3.1.7.2). Catalysed by GTP diphosphokinase / guanosine-3',5'-bis(diphosphate) 3'-diphosphatase: OXB_3077.
ITP => IDP. ITP + H2O <=> IDP + Orthophosphate (R00719, EC 3.6.1.73). Catalysed by inosine/xanthosine triphosphatase: OXB_3324.
IDP <=> ITP. ATP + IDP <=> ADP + ITP (R00722, EC 2.7.4.6). Catalysed by nucleoside-diphosphate kinase: OXB_2342.
ITP => IMP. ITP + H2O <=> IMP + Diphosphate (R00720, EC 3.6.1.66). Catalysed by XTP/dITP diphosphohydrolase: OXB_3191.
ADP-ribose => D-Ribose 5-phosphate. ADP-ribose + H2O <=> AMP + D-Ribose 5-phosphate (R01054, EC 3.6.1.13, 3.6.1.-). Catalysed by ADP-ribose diphosphatase: OXB_2285.
alpha-D-Ribose 1-phosphate <=> D-Ribose 5-phosphate (R01057, EC 5.4.2.2, 5.4.2.7). Catalysed by phosphoglucomutase: OXB_0093; phosphopentomutase: OXB_2289.
XTP => Xanthosine 5'-phosphate. XTP + H2O <=> Xanthosine 5'-phosphate + Diphosphate (R02720, EC 3.6.1.66). Catalysed by XTP/dITP diphosphohydrolase: OXB_3191.
dIDP <=> dITP. ATP + dIDP <=> ADP + dITP (R03530, EC 2.7.4.6). Catalysed by nucleoside-diphosphate kinase: OXB_2342.
dITP => 2'-Deoxyinosine 5'-phosphate. dITP + H2O <=> 2'-Deoxyinosine 5'-phosphate + Diphosphate (R03531, EC 3.6.1.66). Catalysed by XTP/dITP diphosphohydrolase: OXB_3191.
2',3'-Cyclic AMP => 3'-AMP. 2',3'-Cyclic AMP + H2O <=> 3'-AMP (R03537, EC 3.1.4.16). Catalysed by 2',3'-cyclic-nucleotide 2'-phosphodiesterase: OXB_2119.
2',3'-Cyclic GMP => Guanosine 3'-phosphate. 2',3'-Cyclic GMP + H2O <=> Guanosine 3'-phosphate (R05135, EC 3.1.4.16). Catalysed by 2',3'-cyclic-nucleotide 2'-phosphodiesterase: OXB_2119.
Sulfate => Adenylyl sulfate. ATP + Sulfate <=> Diphosphate + Adenylyl sulfate (R00529, EC 2.7.7.4). Catalysed by sulfate adenylyltransferase: OXB_0389, OXB_3549.
Adenylyl sulfate => 3'-Phosphoadenylyl sulfate. ATP + Adenylyl sulfate <=> ADP + 3'-Phosphoadenylyl sulfate (R00509, EC 2.7.1.25). Catalysed by adenylylsulfate kinase: OXB_3548.

Modules complete in this genome:
Guanine ribonucleotide biosynthesis, IMP => GDP,GTP (M00050)
PRPP biosynthesis, ribose-5P => PRPP (M00005)
